Glycerolipid metabolism - Pseudomonas sp. DY-1
KEGG pathway psdy00561
Organism: Pseudomonas sp. DY-1 (Prokaryotes > Bacteria > other Gammaproteobacteria > Pseudomonas)
Projected from a reference pathway through KEGG orthologs, so not all of it need apply to this organism.
Only part of this genome's gene assignments is listed here.
Class: Metabolism > Lipid metabolism

Reactions:
- sn-Glycerol 3-phosphate => 1-Acyl-sn-glycerol 3-phosphate. sn-Glycerol 3-phosphate + Acyl-CoA <=> 1-Acyl-sn-glycerol 3-phosphate + CoA (R00851, EC 2.3.1.15). Catalysed by glycerol-3-phosphate O-acyltransferase: plsB (D6Z43_25875).
- Glycerol => sn-Glycerol 3-phosphate. ATP + Glycerol <=> ADP + sn-Glycerol 3-phosphate (R00847, EC 2.7.1.30). Catalysed by glycerol kinase: glpK (D6Z43_12765).
